Ubiquinone and other terpenoid-quinone biosynthesis - Pantoea sp. X85
KEGG pathway pane00130
Organism: Pantoea sp. X85 (Prokaryotes > Bacteria > Enterobacteria > Pantoea)
The steps and any description are KEGG's general ones. This genome's genes are matched to them by orthology.
Only part of this genome's gene assignments is listed here.
Class: Metabolism > Metabolism of cofactors and vitamins

Ubiquinone (UQ), also called coenzyme Q, and plastoquinone (PQ) are electron carriers in oxidative phosphorylation and photosynthesis, respectively. The quinoid nucleus of ubiquinone is derived from the shikimate pathway; 4-hydroxybenzoate is directly formed from chorismate in bacteria, while it can be formed from either chorismate or tyrosine in yeast. The following biosynthesis of terpenoid moiety involves reactions of prenylation, decarboxylation, and three hydroxylations alternating with three methylations. The order of these reactions are somewhat different between bacteria and yeast. Phylloquinone (vitamin K1), menaquinone (vitamin K2), and tocopherol (vitamin E) are fat-soluble vitamins. Phylloquinone is a compound present in all photosynthetic plants serving as a cofactor for photosystem I-mediated electron transport. Menaquinone is an obligatory component of the electron-transfer pathway in bacteria.

## Ubiquinone biosynthesis, prokaryotes, chorismate (+ polyprenyl-PP) => ubiquinol (module M00117, complete in this genome)
1) Chorismate <=> 4-Hydroxybenzoate. 4-Hydroxybenzoate + Pyruvate <=> Chorismate (R01302, EC 4.1.3.40). Catalysed by chorismate lyase: ubiC (P6287_01565).
2) 4-Hydroxybenzoate + all-trans-Polyprenyl diphosphate => 4-Hydroxy-3-polyprenylbenzoate. all-trans-Polyprenyl diphosphate + 4-Hydroxybenzoate <=> 4-Hydroxy-3-polyprenylbenzoate + Diphosphate (R05000, EC 2.5.1.39). Catalysed by 4-hydroxybenzoate polyprenyltransferase: ubiA (P6287_01570).
3) 4-Hydroxy-3-polyprenylbenzoate => 2-Polyprenylphenol. 2-Polyprenylphenol + CO2 <=> 4-Hydroxy-3-polyprenylbenzoate (R04985, EC 4.1.1.98). Catalysed by 4-hydroxy-3-polyprenylbenzoate decarboxylase: ubiD (P6287_01025).
4) 2-Polyprenylphenol => 2-Polyprenyl-6-hydroxyphenol. 2-Polyprenylphenol + NADPH + H+ + Oxygen <=> 2-Polyprenyl-6-hydroxyphenol + NADP+ + H2O (R08768, EC 1.14.13.240). Catalysed by 2-polyprenylphenol 6-hydroxylase: ubiI (P6287_15695).
5) 2-Polyprenyl-6-hydroxyphenol => 2-Polyprenyl-6-methoxyphenol. 2-Polyprenyl-6-hydroxyphenol + S-Adenosyl-L-methionine <=> 2-Polyprenyl-6-methoxyphenol + S-Adenosyl-L-homocysteine (R08769, EC 2.1.1.222). Catalysed by 2-polyprenyl-6-hydroxyphenyl methylase / 3-demethylubiquinone-9 3-methyltransferase: ubiG (P6287_12965).
6) 2-Polyprenyl-6-methoxyphenol => 2-Methoxy-6-all-trans-polyprenyl-1,4-benzoquinol. 2-Polyprenyl-6-methoxyphenol + Oxygen <=> 2-Methoxy-6-all-trans-polyprenyl-1,4-benzoquinol + H2O (R12658, EC 1.14.13.-). Catalysed by 2-octaprenyl-6-methoxyphenol hydroxylase: ubiH (P6287_15700).
7) 2-Methoxy-6-all-trans-polyprenyl-1,4-benzoquinol => 5-Methoxy-2-methyl-3-(all-trans-polyprenyl)benzene-1,4-diol. S-Adenosyl-L-methionine + 2-Methoxy-6-all-trans-polyprenyl-1,4-benzoquinol <=> S-Adenosyl-L-homocysteine + 5-Methoxy-2-methyl-3-(all-trans-polyprenyl)benzene-1,4-diol (R09737, EC 2.1.1.201). Catalysed by demethylmenaquinone methyltransferase / 2-methoxy-6-polyprenyl-1,4-benzoquinol methylase: ubiE (P6287_00980).
8) 5-Methoxy-2-methyl-3-(all-trans-polyprenyl)benzene-1,4-diol => 3-Demethylubiquinol. 5-Methoxy-2-methyl-3-(all-trans-polyprenyl)benzene-1,4-diol + Reduced acceptor + Oxygen <=> 3-Demethylubiquinol + Acceptor + H2O (R12067, EC 1.14.99.60). Catalysed by 3-demethoxyubiquinol 3-hydroxylase: ubiF (P6287_05685).
9) 3-Demethylubiquinol => Ubiquinol. S-Adenosyl-L-methionine + 3-Demethylubiquinol <=> S-Adenosyl-L-homocysteine + Ubiquinol (R12657, EC 2.1.1.64). Catalysed by 2-polyprenyl-6-hydroxyphenyl methylase / 3-demethylubiquinone-9 3-methyltransferase: ubiG.

## Further reactions
* Demethylmenaquinol => Menaquinol. Demethylmenaquinol + S-Adenosyl-L-methionine <=> Menaquinol + S-Adenosyl-L-homocysteine (R09736, EC 2.1.1.163). Catalysed by demethylmenaquinone methyltransferase / 2-methoxy-6-polyprenyl-1,4-benzoquinol methylase: ubiE.
* Phylloquinone => Phylloquinol. Phylloquinone + NADH + H+ <=> Phylloquinol + NAD+ (R03816, EC 1.6.5.2). Catalysed by NAD(P)H dehydrogenase (quinone): wrbA (P6287_07140).
* Links 2-Polyprenyl-3-methyl-6-methoxy-1,4-benzoquinone and 2-Polyprenyl-3-methyl-5-hydroxy-6-methoxy-1,4-benzoquinone. 2-Polyprenyl-3-methyl-6-methoxy-1,4-benzoquinone + Reduced acceptor + Oxygen <=> 2-Polyprenyl-3-methyl-5-hydroxy-6-methoxy-1,4-benzoquinone + Acceptor + H2O (R08775, EC 1.14.13.-). Catalysed by 3-demethoxyubiquinol 3-hydroxylase: ubiF.
* Menaquinone => Menaquinol. Menaquinone + H+ + NADH <=> Menaquinol + NAD+ (R02964, EC 1.6.5.2). Catalysed by NAD(P)H dehydrogenase (quinone): wrbA.
* 2-Polyprenyl-6-methoxyphenol + Oxygen <=> 2-Polyprenyl-6-methoxy-1,4-benzoquinone + H2O (R08773, EC 1.14.13.-). Catalysed by 2-octaprenyl-6-methoxyphenol hydroxylase: ubiH.
* 2-Polyprenyl-6-methoxy-1,4-benzoquinone + S-Adenosyl-L-methionine <=> 2-Polyprenyl-3-methyl-6-methoxy-1,4-benzoquinone + S-Adenosyl-L-homocysteine (R08774). Catalysed by demethylmenaquinone methyltransferase / 2-methoxy-6-polyprenyl-1,4-benzoquinol methylase: ubiE.

## Modules complete in this genome
* Ubiquinone biosynthesis, prokaryotes, chorismate (+ polyprenyl-PP) => ubiquinol (M00117)
